Organism: Homo sapiens

## Associated metabolites
PA(22:0/18:2(10E,12Z)+=O(9)); PA(22:0/18:2(9Z,11E)+=O(13)); PA(22:0/18:2(9Z,12Z)); PA(22:0/18:3(10,12,15)-OH(9)); PA(22:0/18:3(6Z,9Z,12Z)); PA(22:0/18:3(9,11,15)-OH(13)); PA(22:0/18:3(9Z,12Z,15Z)); PA(22:0/18:4(6Z,9Z,12Z,15Z)); PA(22:0/19:0); PA(22:0/20:0); PA(22:0/20:1(11Z)); PA(22:0/20:2(11Z,14Z)); PA(22:0/20:3(5Z,11Z,14Z)-O(8,9)); PA(22:0/20:3(5Z,8Z,11Z)); PA(22:0/20:3(5Z,8Z,11Z)-O(14R,15S)); PA(22:0/20:3(5Z,8Z,14Z)-O(11S,12R)); PA(22:0/20:3(6,8,11)-OH(5)); PA(22:0/20:3(8Z,11Z,14Z)); PA(22:0/20:3(8Z,11Z,14Z)-2OH(5,6)); PA(22:0/20:3(8Z,11Z,14Z)-O(5,6)); PA(22:0/20:4(5E,8Z,12Z,14Z)-OH(11R)); PA(22:0/20:4(5Z,7E,11Z,14Z)-OH(9)); PA(22:0/20:4(5Z,8Z,10E,14Z)-OH(12S)); PA(22:0/20:4(5Z,8Z,11Z,13E)+=O(15)); PA(22:0/20:4(5Z,8Z,11Z,13E)-OH(15S)); PA(22:0/20:4(5Z,8Z,11Z,14Z)); PA(22:0/20:4(5Z,8Z,11Z,14Z)-OH(16R)); PA(22:0/20:4(5Z,8Z,11Z,14Z)-OH(17)); PA(22:0/20:4(5Z,8Z,11Z,14Z)-OH(18R)); PA(22:0/20:4(5Z,8Z,11Z,14Z)-OH(19S)); PA(22:0/20:4(5Z,8Z,11Z,14Z)-OH(20)); PA(22:0/20:4(6E,8Z,11Z,13E)-2OH(5S,15S)); PA(22:0/20:4(6E,8Z,11Z,14Z)+=O(5)); PA(22:0/20:4(6E,8Z,11Z,14Z)-OH(5S)); PA(22:0/20:4(6Z,8E,10E,14Z)-2OH(5S,12R)); PA(22:0/20:4(7E,9E,11Z,13E)-3OH(5S,6R,15S)); PA(22:0/20:4(8Z,11Z,14Z,17Z)); PA(22:0/20:4(8Z,11Z,14Z,17Z)-2OH(5S,6R)); PA(22:0/20:5(5Z,8Z,10E,14Z,17Z)-OH(12)); PA(22:0/20:5(5Z,8Z,11Z,14Z,16E)-OH(18)); PA(22:0/20:5(5Z,8Z,11Z,14Z,16E)-OH(18R)); PA(22:0/20:5(5Z,8Z,11Z,14Z,17Z)); PA(22:0/20:5(6E,8Z,11Z,14Z,17Z)-OH(5)); PA(22:0/20:5(7Z,9Z,11E,13E,17Z)-3OH(5,6,15)); PA(22:0/21:0); PA(22:0/22:0); PA(22:0/22:1(13Z)); PA(22:0/22:2(13Z,16Z)); PA(22:0/22:4(7Z,10Z,13Z,16Z)); PA(22:0/22:5(4Z,7Z,10Z,13Z,16Z)); PA(22:0/22:5(4Z,7Z,10Z,13Z,19Z)-O(16,17)); PA(22:0/22:5(7Z,10Z,13Z,16Z,19Z)); PA(22:0/22:6(4Z,7Z,10Z,12E,16Z,19Z)-OH(14)); PA(22:0/22:6(4Z,7Z,10Z,13E,15E,19Z)-OH(17)); PA(22:0/22:6(4Z,7Z,10Z,13Z,16Z,19Z)); PA(22:0/22:6(4Z,7Z,11E,13Z,15E,19Z)-2OH(10S,17)); PA(22:0/22:6(4Z,8Z,10Z,13Z,16Z,19Z)-OH(7)); PA(22:0/22:6(5Z,7Z,10Z,13Z,16Z,19Z)-OH(4)); PA(22:0/22:6(5Z,8E,10Z,13Z,15E,19Z)-2OH(7S, 17S)); PA(22:0/24:0); PA(22:0/24:1(15Z)); PA(22:0/5-iso PGF2VI); PA(22:0/6 keto-PGF1alpha); PA(22:0/8:0); PA(22:0/a-13:0); PA(22:0/a-15:0); PA(22:0/a-17:0); PA(22:0/a-21:0); PA(22:0/a-25:0); PA(22:0/i-12:0); PA(22:0/i-13:0); PA(22:0/i-14:0); PA(22:0/i-15:0); PA(22:0/i-16:0); PA(22:0/i-17:0); PA(22:0/i-18:0); PA(22:0/i-19:0); PA(22:0/i-20:0); PA(22:0/i-21:0); PA(22:0/i-22:0); PA(22:0/i-24:0); PA(22:0/LTE4); PA(22:0/PGD1); PA(22:0/PGD2); PA(22:0/PGE1); PA(22:0/PGE2); PA(22:0/PGF1alpha); PA(22:0/PGF2alpha); PA(22:0/PGJ2); PA(22:0/TXB2); PA(22:1(13Z)/14:0); PA(22:1(13Z)/14:1(9Z)); PA(22:1(13Z)/15:0); PA(22:1(13Z)/16:0); PA(22:1(13Z)/16:1(9Z)); PA(22:1(13Z)/18:0); PA(22:1(13Z)/18:1(11Z)); PA(22:1(13Z)/18:1(12Z)-2OH(9,10)); PA(22:1(13Z)/18:1(12Z)-O(9S,10R)); PA(22:1(13Z)/18:1(9Z)); PA(22:1(13Z)/18:1(9Z)-O(12,13)); PA(22:1(13Z)/18:2(10E,12Z)+=O(9)); PA(22:1(13Z)/18:2(9Z,11E)+=O(13)); PA(22:1(13Z)/18:2(9Z,12Z)); PA(22:1(13Z)/18:3(10,12,15)-OH(9)); PA(22:1(13Z)/18:3(6Z,9Z,12Z)); PA(22:1(13Z)/18:3(9,11,15)-OH(13)); PA(22:1(13Z)/18:3(9Z,12Z,15Z)); PA(22:1(13Z)/18:4(6Z,9Z,12Z,15Z)); PA(22:1(13Z)/19:2(10Z,13Z)); PA(22:1(13Z)/20:0); PA(22:1(13Z)/20:1(11Z)); PA(22:1(13Z)/20:2(11Z,14Z)); PA(22:1(13Z)/20:3(5Z,11Z,14Z)-O(8,9)); PA(22:1(13Z)/20:3(5Z,8Z,11Z)); PA(22:1(13Z)/20:3(5Z,8Z,11Z)-O(14R,15S)); PA(22:1(13Z)/20:3(5Z,8Z,14Z)-O(11S,12R)); PA(22:1(13Z)/20:3(6,8,11)-OH(5)); PA(22:1(13Z)/20:3(8Z,11Z,14Z)); PA(22:1(13Z)/20:3(8Z,11Z,14Z)-2OH(5,6)); PA(22:1(13Z)/20:3(8Z,11Z,14Z)-O(5,6)); PA(22:1(13Z)/20:4(5E,8Z,12Z,14Z)-OH(11R)); PA(22:1(13Z)/20:4(5Z,7E,11Z,14Z)-OH(9)); PA(22:1(13Z)/20:4(5Z,8Z,10E,14Z)-OH(12S)); PA(22:1(13Z)/20:4(5Z,8Z,11Z,13E)+=O(15)); PA(22:1(13Z)/20:4(5Z,8Z,11Z,13E)-OH(15S)); PA(22:1(13Z)/20:4(5Z,8Z,11Z,14Z)); PA(22:1(13Z)/20:4(5Z,8Z,11Z,14Z)-OH(16R)); PA(22:1(13Z)/20:4(5Z,8Z,11Z,14Z)-OH(17)); PA(22:1(13Z)/20:4(5Z,8Z,11Z,14Z)-OH(18R)); PA(22:1(13Z)/20:4(5Z,8Z,11Z,14Z)-OH(19S)); PA(22:1(13Z)/20:4(5Z,8Z,11Z,14Z)-OH(20)); PA(22:1(13Z)/20:4(6E,8Z,11Z,13E)-2OH(5S,15S)); PA(22:1(13Z)/20:4(6E,8Z,11Z,14Z)+=O(5)); PA(22:1(13Z)/20:4(6E,8Z,11Z,14Z)-OH(5S)); PA(22:1(13Z)/20:4(6Z,8E,10E,14Z)-2OH(5S,12R)); PA(22:1(13Z)/20:4(7E,9E,11Z,13E)-3OH(5S,6R,15S)); PA(22:1(13Z)/20:4(8Z,11Z,14Z,17Z)); PA(22:1(13Z)/20:4(8Z,11Z,14Z,17Z)-2OH(5S,6R)); PA(22:1(13Z)/20:5(5Z,8Z,10E,14Z,17Z)-OH(12)); PA(22:1(13Z)/20:5(5Z,8Z,11Z,14Z,16E)-OH(18)); PA(22:1(13Z)/20:5(5Z,8Z,11Z,14Z,16E)-OH(18R)); PA(22:1(13Z)/20:5(5Z,8Z,11Z,14Z,17Z)); PA(22:1(13Z)/20:5(6E,8Z,11Z,14Z,17Z)-OH(5)); PA(22:1(13Z)/20:5(7Z,9Z,11E,13E,17Z)-3OH(5,6,15)); PA(22:1(13Z)/22:0); PA(22:1(13Z)/22:1(13Z)); PA(22:1(13Z)/22:2(13Z,16Z)); PA(22:1(13Z)/22:4(7Z,10Z,13Z,16Z)); PA(22:1(13Z)/22:5(4Z,7Z,10Z,13Z,16Z)); PA(22:1(13Z)/22:5(4Z,7Z,10Z,13Z,19Z)-O(16,17)); PA(22:1(13Z)/22:5(7Z,10Z,13Z,16Z,19Z)); PA(22:1(13Z)/22:6(4Z,7Z,10Z,12E,16Z,19Z)-OH(14)); PA(22:1(13Z)/22:6(4Z,7Z,10Z,13E,15E,19Z)-OH(17)); PA(22:1(13Z)/22:6(4Z,7Z,10Z,13Z,16Z,19Z)); PA(22:1(13Z)/22:6(4Z,7Z,11E,13Z,15E,19Z)-2OH(10S,17)); PA(22:1(13Z)/22:6(4Z,8Z,10Z,13Z,16Z,19Z)-OH(7)); PA(22:1(13Z)/22:6(5Z,7Z,10Z,13Z,16Z,19Z)-OH(4)); PA(22:1(13Z)/22:6(5Z,8E,10Z,13Z,15E,19Z)-2OH(7S, 17S)); PA(22:1(13Z)/24:0); PA(22:1(13Z)/24:1(15Z)); PA(22:1(13Z)/5-iso PGF2VI); PA(22:1(13Z)/6 keto-PGF1alpha); PA(22:1(13Z)/LTE4); PA(22:1(13Z)/PGD1); PA(22:1(13Z)/PGD2); PA(22:1(13Z)/PGE1); PA(22:1(13Z)/PGE2); PA(22:1(13Z)/PGF1alpha); PA(22:1(13Z)/PGF2alpha); PA(22:1(13Z)/PGJ2); PA(22:1(13Z)/TXB2); PA(22:2(13Z,16Z)/14:0); PA(22:2(13Z,16Z)/14:1(9Z)); PA(22:2(13Z,16Z)/15:0); PA(22:2(13Z,16Z)/16:0); PA(22:2(13Z,16Z)/16:1(9Z)); PA(22:2(13Z,16Z)/18:0); PA(22:2(13Z,16Z)/18:1(11Z)); PA(22:2(13Z,16Z)/18:1(12Z)-2OH(9,10)); PA(22:2(13Z,16Z)/18:1(12Z)-O(9S,10R)); PA(22:2(13Z,16Z)/18:1(9Z)); PA(22:2(13Z,16Z)/18:1(9Z)-O(12,13)); PA(22:2(13Z,16Z)/18:2(10E,12Z)+=O(9)); PA(22:2(13Z,16Z)/18:2(9Z,11E)+=O(13)); PA(22:2(13Z,16Z)/18:2(9Z,12Z)); PA(22:2(13Z,16Z)/18:3(10,12,15)-OH(9)); PA(22:2(13Z,16Z)/18:3(6Z,9Z,12Z)); PA(22:2(13Z,16Z)/18:3(9,11,15)-OH(13)); PA(22:2(13Z,16Z)/18:3(9Z,12Z,15Z)); PA(22:2(13Z,16Z)/18:4(6Z,9Z,12Z,15Z)); PA(22:2(13Z,16Z)/20:0); PA(22:2(13Z,16Z)/20:1(11Z)); PA(22:2(13Z,16Z)/20:2(11Z,14Z)); PA(22:2(13Z,16Z)/20:3(5Z,11Z,14Z)-O(8,9)); PA(22:2(13Z,16Z)/20:3(5Z,8Z,11Z)); PA(22:2(13Z,16Z)/20:3(5Z,8Z,11Z)-O(14R,15S)); PA(22:2(13Z,16Z)/20:3(5Z,8Z,14Z)-O(11S,12R)); PA(22:2(13Z,16Z)/20:3(6,8,11)-OH(5)); PA(22:2(13Z,16Z)/20:3(8Z,11Z,14Z)); PA(22:2(13Z,16Z)/20:3(8Z,11Z,14Z)-2OH(5,6)); PA(22:2(13Z,16Z)/20:3(8Z,11Z,14Z)-O(5,6)); PA(22:2(13Z,16Z)/20:4(5E,8Z,12Z,14Z)-OH(11R)); PA(22:2(13Z,16Z)/20:4(5Z,7E,11Z,14Z)-OH(9)); PA(22:2(13Z,16Z)/20:4(5Z,8Z,10E,14Z)-OH(12S)); PA(22:2(13Z,16Z)/20:4(5Z,8Z,11Z,13E)+=O(15)); PA(22:2(13Z,16Z)/20:4(5Z,8Z,11Z,13E)-OH(15S)); PA(22:2(13Z,16Z)/20:4(5Z,8Z,11Z,14Z)); PA(22:2(13Z,16Z)/20:4(5Z,8Z,11Z,14Z)-OH(16R)); PA(22:2(13Z,16Z)/20:4(5Z,8Z,11Z,14Z)-OH(17)); PA(22:2(13Z,16Z)/20:4(5Z,8Z,11Z,14Z)-OH(18R)); PA(22:2(13Z,16Z)/20:4(5Z,8Z,11Z,14Z)-OH(19S)); PA(22:2(13Z,16Z)/20:4(5Z,8Z,11Z,14Z)-OH(20)); PA(22:2(13Z,16Z)/20:4(6E,8Z,11Z,13E)-2OH(5S,15S)); PA(22:2(13Z,16Z)/20:4(6E,8Z,11Z,14Z)+=O(5)); PA(22:2(13Z,16Z)/20:4(6E,8Z,11Z,14Z)-OH(5S)); PA(22:2(13Z,16Z)/20:4(6Z,8E,10E,14Z)-2OH(5S,12R)); PA(22:2(13Z,16Z)/20:4(7E,9E,11Z,13E)-3OH(5S,6R,15S)); PA(22:2(13Z,16Z)/20:4(8Z,11Z,14Z,17Z)); PA(22:2(13Z,16Z)/20:4(8Z,11Z,14Z,17Z)-2OH(5S,6R)); PA(22:2(13Z,16Z)/20:5(5Z,8Z,10E,14Z,17Z)-OH(12)); PA(22:2(13Z,16Z)/20:5(5Z,8Z,11Z,14Z,16E)-OH(18)); PA(22:2(13Z,16Z)/20:5(5Z,8Z,11Z,14Z,16E)-OH(18R)); PA(22:2(13Z,16Z)/20:5(5Z,8Z,11Z,14Z,17Z)); PA(22:2(13Z,16Z)/20:5(6E,8Z,11Z,14Z,17Z)-OH(5)); PA(22:2(13Z,16Z)/20:5(7Z,9Z,11E,13E,17Z)-3OH(5,6,15)); PA(22:2(13Z,16Z)/22:0); PA(22:2(13Z,16Z)/22:1(13Z)); PA(22:2(13Z,16Z)/22:2(13Z,16Z)); PA(22:2(13Z,16Z)/22:4(7Z,10Z,13Z,16Z)); PA(22:2(13Z,16Z)/22:5(4Z,7Z,10Z,13Z,16Z)); PA(22:2(13Z,16Z)/22:5(4Z,7Z,10Z,13Z,19Z)-O(16,17)); PA(22:2(13Z,16Z)/22:5(7Z,10Z,13Z,16Z,19Z)); PA(22:2(13Z,16Z)/22:6(4Z,7Z,10Z,12E,16Z,19Z)-OH(14)); PA(22:2(13Z,16Z)/22:6(4Z,7Z,10Z,13E,15E,19Z)-OH(17)); PA(22:2(13Z,16Z)/22:6(4Z,7Z,10Z,13Z,16Z,19Z)); PA(22:2(13Z,16Z)/22:6(4Z,7Z,11E,13Z,15E,19Z)-2OH(10S,17)); PA(22:2(13Z,16Z)/22:6(4Z,8Z,10Z,13Z,16Z,19Z)-OH(7)); PA(22:2(13Z,16Z)/22:6(5Z,7Z,10Z,13Z,16Z,19Z)-OH(4)); PA(22:2(13Z,16Z)/22:6(5Z,8E,10Z,13Z,15E,19Z)-2OH(7S, 17S)); PA(22:2(13Z,16Z)/24:0); PA(22:2(13Z,16Z)/24:1(15Z)); PA(22:2(13Z,16Z)/5-iso PGF2VI); PA(22:2(13Z,16Z)/6 keto-PGF1alpha); PA(22:2(13Z,16Z)/LTE4); PA(22:2(13Z,16Z)/PGD1); PA(22:2(13Z,16Z)/PGD2); PA(22:2(13Z,16Z)/PGE1); PA(22:2(13Z,16Z)/PGE2); PA(22:2(13Z,16Z)/PGF1alpha); PA(22:2(13Z,16Z)/PGF2alpha); PA(22:2(13Z,16Z)/PGJ2); PA(22:2(13Z,16Z)/TXB2); PA(22:4(7Z,10Z,13Z,16Z)/14:0); PA(22:4(7Z,10Z,13Z,16Z)/14:1(9Z)); PA(22:4(7Z,10Z,13Z,16Z)/15:0); PA(22:4(7Z,10Z,13Z,16Z)/16:0); PA(22:4(7Z,10Z,13Z,16Z)/16:1(9Z)); PA(22:4(7Z,10Z,13Z,16Z)/18:0); PA(22:4(7Z,10Z,13Z,16Z)/18:1(11Z)); PA(22:4(7Z,10Z,13Z,16Z)/18:1(12Z)-2OH(9,10)); PA(22:4(7Z,10Z,13Z,16Z)/18:1(12Z)-O(9S,10R)); PA(22:4(7Z,10Z,13Z,16Z)/18:1(9Z)); PA(22:4(7Z,10Z,13Z,16Z)/18:1(9Z)-O(12,13)); PA(22:4(7Z,10Z,13Z,16Z)/18:2(10E,12Z)+=O(9)); PA(22:4(7Z,10Z,13Z,16Z)/18:2(9Z,11E)+=O(13)); PA(22:4(7Z,10Z,13Z,16Z)/18:2(9Z,12Z)); PA(22:4(7Z,10Z,13Z,16Z)/18:3(10,12,15)-OH(9)); PA(22:4(7Z,10Z,13Z,16Z)/18:3(6Z,9Z,12Z)); PA(22:4(7Z,10Z,13Z,16Z)/18:3(9,11,15)-OH(13)); PA(22:4(7Z,10Z,13Z,16Z)/18:3(9Z,12Z,15Z)); PA(22:4(7Z,10Z,13Z,16Z)/18:4(6Z,9Z,12Z,15Z)); PA(22:4(7Z,10Z,13Z,16Z)/20:0); PA(22:4(7Z,10Z,13Z,16Z)/20:1(11Z)); PA(22:4(7Z,10Z,13Z,16Z)/20:2(11Z,14Z)); PA(22:4(7Z,10Z,13Z,16Z)/20:3(5Z,11Z,14Z)-O(8,9)); PA(22:4(7Z,10Z,13Z,16Z)/20:3(5Z,8Z,11Z)); PA(22:4(7Z,10Z,13Z,16Z)/20:3(5Z,8Z,11Z)-O(14R,15S)); PA(22:4(7Z,10Z,13Z,16Z)/20:3(5Z,8Z,14Z)-O(11S,12R)); PA(22:4(7Z,10Z,13Z,16Z)/20:3(6,8,11)-OH(5)); PA(22:4(7Z,10Z,13Z,16Z)/20:3(8Z,11Z,14Z)); PA(22:4(7Z,10Z,13Z,16Z)/20:3(8Z,11Z,14Z)-2OH(5,6)); PA(22:4(7Z,10Z,13Z,16Z)/20:3(8Z,11Z,14Z)-O(5,6)); PA(22:4(7Z,10Z,13Z,16Z)/20:4(5E,8Z,12Z,14Z)-OH(11R)); PA(22:4(7Z,10Z,13Z,16Z)/20:4(5Z,7E,11Z,14Z)-OH(9)); PA(22:4(7Z,10Z,13Z,16Z)/20:4(5Z,8Z,10E,14Z)-OH(12S)); PA(22:4(7Z,10Z,13Z,16Z)/20:4(5Z,8Z,11Z,13E)+=O(15)); PA(22:4(7Z,10Z,13Z,16Z)/20:4(5Z,8Z,11Z,13E)-OH(15S)); PA(22:4(7Z,10Z,13Z,16Z)/20:4(5Z,8Z,11Z,14Z)); PA(22:4(7Z,10Z,13Z,16Z)/20:4(5Z,8Z,11Z,14Z)-OH(16R)); PA(22:4(7Z,10Z,13Z,16Z)/20:4(5Z,8Z,11Z,14Z)-OH(17)); PA(22:4(7Z,10Z,13Z,16Z)/20:4(5Z,8Z,11Z,14Z)-OH(18R)); PA(22:4(7Z,10Z,13Z,16Z)/20:4(5Z,8Z,11Z,14Z)-OH(19S)); PA(22:4(7Z,10Z,13Z,16Z)/20:4(5Z,8Z,11Z,14Z)-OH(20)); PA(22:4(7Z,10Z,13Z,16Z)/20:4(6E,8Z,11Z,13E)-2OH(5S,15S)); PA(22:4(7Z,10Z,13Z,16Z)/20:4(6E,8Z,11Z,14Z)+=O(5)); PA(22:4(7Z,10Z,13Z,16Z)/20:4(6E,8Z,11Z,14Z)-OH(5S)); PA(22:4(7Z,10Z,13Z,16Z)/20:4(6Z,8E,10E,14Z)-2OH(5S,12R)); PA(22:4(7Z,10Z,13Z,16Z)/20:4(7E,9E,11Z,13E)-3OH(5S,6R,15S)); PA(22:4(7Z,10Z,13Z,16Z)/20:4(8Z,11Z,14Z,17Z)); PA(22:4(7Z,10Z,13Z,16Z)/20:4(8Z,11Z,14Z,17Z)-2OH(5S,6R)); PA(22:4(7Z,10Z,13Z,16Z)/20:5(5Z,8Z,10E,14Z,17Z)-OH(12)); PA(22:4(7Z,10Z,13Z,16Z)/20:5(5Z,8Z,11Z,14Z,16E)-OH(18)); PA(22:4(7Z,10Z,13Z,16Z)/20:5(5Z,8Z,11Z,14Z,16E)-OH(18R)); PA(22:4(7Z,10Z,13Z,16Z)/20:5(5Z,8Z,11Z,14Z,17Z)); PA(22:4(7Z,10Z,13Z,16Z)/20:5(6E,8Z,11Z,14Z,17Z)-OH(5)); PA(22:4(7Z,10Z,13Z,16Z)/20:5(7Z,9Z,11E,13E,17Z)-3OH(5,6,15)); PA(22:4(7Z,10Z,13Z,16Z)/22:0); PA(22:4(7Z,10Z,13Z,16Z)/22:1(13Z)); PA(22:4(7Z,10Z,13Z,16Z)/22:2(13Z,16Z)); PA(22:4(7Z,10Z,13Z,16Z)/22:4(7Z,10Z,13Z,16Z)); PA(22:4(7Z,10Z,13Z,16Z)/22:5(4Z,7Z,10Z,13Z,16Z)); PA(22:4(7Z,10Z,13Z,16Z)/22:5(4Z,7Z,10Z,13Z,19Z)-O(16,17)); PA(22:4(7Z,10Z,13Z,16Z)/22:5(7Z,10Z,13Z,16Z,19Z)); PA(22:4(7Z,10Z,13Z,16Z)/22:6(4Z,7Z,10Z,12E,16Z,19Z)-OH(14)); PA(22:4(7Z,10Z,13Z,16Z)/22:6(4Z,7Z,10Z,13E,15E,19Z)-OH(17)); PA(22:4(7Z,10Z,13Z,16Z)/22:6(4Z,7Z,10Z,13Z,16Z,19Z)); PA(22:4(7Z,10Z,13Z,16Z)/22:6(4Z,7Z,11E,13Z,15E,19Z)-2OH(10S,17)); PA(22:4(7Z,10Z,13Z,16Z)/22:6(4Z,8Z,10Z,13Z,16Z,19Z)-OH(7)); PA(22:4(7Z,10Z,13Z,16Z)/22:6(5Z,7Z,10Z,13Z,16Z,19Z)-OH(4)); PA(22:4(7Z,10Z,13Z,16Z)/22:6(5Z,8E,10Z,13Z,15E,19Z)-2OH(7S, 17S)); PA(22:4(7Z,10Z,13Z,16Z)/24:0); PA(22:4(7Z,10Z,13Z,16Z)/24:1(15Z)); PA(22:4(7Z,10Z,13Z,16Z)/5-iso PGF2VI); PA(22:4(7Z,10Z,13Z,16Z)/6 keto-PGF1alpha); PA(22:4(7Z,10Z,13Z,16Z)/LTE4); PA(22:4(7Z,10Z,13Z,16Z)/PGD1); PA(22:4(7Z,10Z,13Z,16Z)/PGD2); PA(22:4(7Z,10Z,13Z,16Z)/PGE1); PA(22:4(7Z,10Z,13Z,16Z)/PGE2); PA(22:4(7Z,10Z,13Z,16Z)/PGF1alpha); PA(22:4(7Z,10Z,13Z,16Z)/PGF2alpha); PA(22:4(7Z,10Z,13Z,16Z)/PGJ2); PA(22:4(7Z,10Z,13Z,16Z)/TXB2); PA(22:5(4Z,7Z,10Z,13Z,16Z)/14:0); PA(22:5(4Z,7Z,10Z,13Z,16Z)/14:1(9Z)); PA(22:5(4Z,7Z,10Z,13Z,16Z)/15:0); PA(22:5(4Z,7Z,10Z,13Z,16Z)/16:0); PA(22:5(4Z,7Z,10Z,13Z,16Z)/16:1(9Z)); PA(22:5(4Z,7Z,10Z,13Z,16Z)/18:0); PA(22:5(4Z,7Z,10Z,13Z,16Z)/18:1(11Z)); PA(22:5(4Z,7Z,10Z,13Z,16Z)/18:1(12Z)-2OH(9,10)); PA(22:5(4Z,7Z,10Z,13Z,16Z)/18:1(12Z)-O(9S,10R)); PA(22:5(4Z,7Z,10Z,13Z,16Z)/18:1(9Z)); PA(22:5(4Z,7Z,10Z,13Z,16Z)/18:1(9Z)-O(12,13)); PA(22:5(4Z,7Z,10Z,13Z,16Z)/18:2(10E,12Z)+=O(9)); PA(22:5(4Z,7Z,10Z,13Z,16Z)/18:2(9Z,11E)+=O(13)); PA(22:5(4Z,7Z,10Z,13Z,16Z)/18:2(9Z,12Z)); PA(22:5(4Z,7Z,10Z,13Z,16Z)/18:3(10,12,15)-OH(9)); PA(22:5(4Z,7Z,10Z,13Z,16Z)/18:3(6Z,9Z,12Z)); PA(22:5(4Z,7Z,10Z,13Z,16Z)/18:3(9,11,15)-OH(13)); PA(22:5(4Z,7Z,10Z,13Z,16Z)/18:3(9Z,12Z,15Z)); PA(22:5(4Z,7Z,10Z,13Z,16Z)/18:4(6Z,9Z,12Z,15Z)); PA(22:5(4Z,7Z,10Z,13Z,16Z)/20:0); PA(22:5(4Z,7Z,10Z,13Z,16Z)/20:1(11Z)); PA(22:5(4Z,7Z,10Z,13Z,16Z)/20:2(11Z,14Z)); PA(22:5(4Z,7Z,10Z,13Z,16Z)/20:3(5Z,11Z,14Z)-O(8,9)); PA(22:5(4Z,7Z,10Z,13Z,16Z)/20:3(5Z,8Z,11Z)); PA(22:5(4Z,7Z,10Z,13Z,16Z)/20:3(5Z,8Z,11Z)-O(14R,15S)); PA(22:5(4Z,7Z,10Z,13Z,16Z)/20:3(5Z,8Z,14Z)-O(11S,12R)); PA(22:5(4Z,7Z,10Z,13Z,16Z)/20:3(6,8,11)-OH(5)); PA(22:5(4Z,7Z,10Z,13Z,16Z)/20:3(8Z,11Z,14Z)); PA(22:5(4Z,7Z,10Z,13Z,16Z)/20:3(8Z,11Z,14Z)-2OH(5,6)); PA(22:5(4Z,7Z,10Z,13Z,16Z)/20:3(8Z,11Z,14Z)-O(5,6)); PA(22:5(4Z,7Z,10Z,13Z,16Z)/20:4(5E,8Z,12Z,14Z)-OH(11R)); PA(22:5(4Z,7Z,10Z,13Z,16Z)/20:4(5Z,7E,11Z,14Z)-OH(9)); PA(22:5(4Z,7Z,10Z,13Z,16Z)/20:4(5Z,8Z,10E,14Z)-OH(12S)); PA(22:5(4Z,7Z,10Z,13Z,16Z)/20:4(5Z,8Z,11Z,13E)+=O(15)); PA(22:5(4Z,7Z,10Z,13Z,16Z)/20:4(5Z,8Z,11Z,13E)-OH(15S)); PA(22:5(4Z,7Z,10Z,13Z,16Z)/20:4(5Z,8Z,11Z,14Z)); PA(22:5(4Z,7Z,10Z,13Z,16Z)/20:4(5Z,8Z,11Z,14Z)-OH(16R)); PA(22:5(4Z,7Z,10Z,13Z,16Z)/20:4(5Z,8Z,11Z,14Z)-OH(18R)); PA(22:5(4Z,7Z,10Z,13Z,16Z)/20:4(5Z,8Z,11Z,14Z)-OH(19S)); PA(22:5(4Z,7Z,10Z,13Z,16Z)/20:4(5Z,8Z,11Z,14Z)-OH(20)); PA(22:5(4Z,7Z,10Z,13Z,16Z)/20:4(6E,8Z,11Z,13E)-2OH(5S,15S)); PA(22:5(4Z,7Z,10Z,13Z,16Z)/20:4(6E,8Z,11Z,14Z)+=O(5)); PA(22:5(4Z,7Z,10Z,13Z,16Z)/20:4(6E,8Z,11Z,14Z)-OH(5S)); PA(22:5(4Z,7Z,10Z,13Z,16Z)/20:4(6Z,8E,10E,14Z)-2OH(5S,12R)); PA(22:5(4Z,7Z,10Z,13Z,16Z)/20:4(7E,9E,11Z,13E)-3OH(5S,6R,15S)); PA(22:5(4Z,7Z,10Z,13Z,16Z)/20:4(8Z,11Z,14Z,17Z)); PA(22:5(4Z,7Z,10Z,13Z,16Z)/20:4(8Z,11Z,14Z,17Z)-2OH(5S,6R)); PA(22:5(4Z,7Z,10Z,13Z,16Z)/20:5(5Z,8Z,10E,14Z,17Z)-OH(12)); PA(22:5(4Z,7Z,10Z,13Z,16Z)/20:5(5Z,8Z,11Z,14Z,16E)-OH(18)); PA(22:5(4Z,7Z,10Z,13Z,16Z)/20:5(5Z,8Z,11Z,14Z,16E)-OH(18R)); PA(22:5(4Z,7Z,10Z,13Z,16Z)/20:5(5Z,8Z,11Z,14Z,17Z)); PA(22:5(4Z,7Z,10Z,13Z,16Z)/20:5(6E,8Z,11Z,14Z,17Z)-OH(5)); PA(22:5(4Z,7Z,10Z,13Z,16Z)/20:5(7Z,9Z,11E,13E,17Z)-3OH(5,6,15)); PA(22:5(4Z,7Z,10Z,13Z,16Z)/22:0); PA(22:5(4Z,7Z,10Z,13Z,16Z)/22:1(13Z)); PA(22:5(4Z,7Z,10Z,13Z,16Z)/22:2(13Z,16Z)); PA(22:5(4Z,7Z,10Z,13Z,16Z)/22:4(7Z,10Z,13Z,16Z)); PA(22:5(4Z,7Z,10Z,13Z,16Z)/22:5(4Z,7Z,10Z,13Z,16Z)); PA(22:5(4Z,7Z,10Z,13Z,16Z)/22:5(4Z,7Z,10Z,13Z,19Z)-O(16,17)); PA(22:5(4Z,7Z,10Z,13Z,16Z)/22:5(7Z,10Z,13Z,16Z,19Z)); PA(22:5(4Z,7Z,10Z,13Z,16Z)/22:6(4Z,7Z,10Z,12E,16Z,19Z)-OH(14)); PA(22:5(4Z,7Z,10Z,13Z,16Z)/22:6(4Z,7Z,10Z,13E,15E,19Z)-OH(17)); PA(22:5(4Z,7Z,10Z,13Z,16Z)/22:6(4Z,7Z,10Z,13Z,16Z,19Z)); PA(22:5(4Z,7Z,10Z,13Z,16Z)/22:6(4Z,7Z,11E,13Z,15E,19Z)-2OH(10S,17)); PA(22:5(4Z,7Z,10Z,13Z,16Z)/22:6(4Z,8Z,10Z,13Z,16Z,19Z)-OH(7)); PA(22:5(4Z,7Z,10Z,13Z,16Z)/22:6(5Z,7Z,10Z,13Z,16Z,19Z)-OH(4)); PA(22:5(4Z,7Z,10Z,13Z,16Z)/22:6(5Z,8E,10Z,13Z,15E,19Z)-2OH(7S, 17S)); PA(22:5(4Z,7Z,10Z,13Z,16Z)/24:0); PA(22:5(4Z,7Z,10Z,13Z,16Z)/24:1(15Z)); PA(22:5(4Z,7Z,10Z,13Z,16Z)/5-iso PGF2VI); PA(22:5(4Z,7Z,10Z,13Z,16Z)/6 keto-PGF1alpha); PA(22:5(4Z,7Z,10Z,13Z,16Z)/LTE4); PA(22:5(4Z,7Z,10Z,13Z,16Z)/PGD1); PA(22:5(4Z,7Z,10Z,13Z,16Z)/PGD2); PA(22:5(4Z,7Z,10Z,13Z,16Z)/PGE1); PA(22:5(4Z,7Z,10Z,13Z,16Z)/PGE2); PA(22:5(4Z,7Z,10Z,13Z,16Z)/PGF1alpha); PA(22:5(4Z,7Z,10Z,13Z,16Z)/PGF2alpha); PA(22:5(4Z,7Z,10Z,13Z,16Z)/PGJ2); PA(22:5(4Z,7Z,10Z,13Z,16Z)/TXB2); PA(22:5(4Z,7Z,10Z,13Z,19Z)-O(16,17)/10:0); PA(22:5(4Z,7Z,10Z,13Z,19Z)-O(16,17)/12:0); PA(22:5(4Z,7Z,10Z,13Z,19Z)-O(16,17)/13:0); PA(22:5(4Z,7Z,10Z,13Z,19Z)-O(16,17)/14:0); PA(22:5(4Z,7Z,10Z,13Z,19Z)-O(16,17)/14:1(9Z)); PA(22:5(4Z,7Z,10Z,13Z,19Z)-O(16,17)/15:0); PA(22:5(4Z,7Z,10Z,13Z,19Z)-O(16,17)/16:0); PA(22:5(4Z,7Z,10Z,13Z,19Z)-O(16,17)/16:1(9Z)); PA(22:5(4Z,7Z,10Z,13Z,19Z)-O(16,17)/17:0); PA(22:5(4Z,7Z,10Z,13Z,19Z)-O(16,17)/18:0); PA(22:5(4Z,7Z,10Z,13Z,19Z)-O(16,17)/18:1(11Z)); PA(22:5(4Z,7Z,10Z,13Z,19Z)-O(16,17)/18:1(9Z)); PA(22:5(4Z,7Z,10Z,13Z,19Z)-O(16,17)/18:2(9Z,11Z)); PA(22:5(4Z,7Z,10Z,13Z,19Z)-O(16,17)/18:2(9Z,12Z)); PA(22:5(4Z,7Z,10Z,13Z,19Z)-O(16,17)/18:3(6Z,9Z,12Z)); PA(22:5(4Z,7Z,10Z,13Z,19Z)-O(16,17)/18:3(9Z,12Z,15Z)); PA(22:5(4Z,7Z,10Z,13Z,19Z)-O(16,17)/18:4(6Z,9Z,12Z,15Z)); PA(22:5(4Z,7Z,10Z,13Z,19Z)-O(16,17)/19:0); PA(22:5(4Z,7Z,10Z,13Z,19Z)-O(16,17)/19:2(10Z,13Z)); PA(22:5(4Z,7Z,10Z,13Z,19Z)-O(16,17)/20:0); PA(22:5(4Z,7Z,10Z,13Z,19Z)-O(16,17)/20:1(11Z)); PA(22:5(4Z,7Z,10Z,13Z,19Z)-O(16,17)/20:2(11Z,14Z)); PA(22:5(4Z,7Z,10Z,13Z,19Z)-O(16,17)/20:3(5Z,8Z,11Z)); PA(22:5(4Z,7Z,10Z,13Z,19Z)-O(16,17)/20:3(8Z,11Z,14Z)); PA(22:5(4Z,7Z,10Z,13Z,19Z)-O(16,17)/20:4(5Z,8Z,11Z,14Z)); PA(22:5(4Z,7Z,10Z,13Z,19Z)-O(16,17)/20:4(8Z,11Z,14Z,17Z)); PA(22:5(4Z,7Z,10Z,13Z,19Z)-O(16,17)/20:5(5Z,8Z,11Z,14Z,17Z)); PA(22:5(4Z,7Z,10Z,13Z,19Z)-O(16,17)/21:0); PA(22:5(4Z,7Z,10Z,13Z,19Z)-O(16,17)/22:0); PA(22:5(4Z,7Z,10Z,13Z,19Z)-O(16,17)/22:1(13Z)); PA(22:5(4Z,7Z,10Z,13Z,19Z)-O(16,17)/22:2(13Z,16Z)); PA(22:5(4Z,7Z,10Z,13Z,19Z)-O(16,17)/22:4(7Z,10Z,13Z,16Z)); PA(22:5(4Z,7Z,10Z,13Z,19Z)-O(16,17)/22:5(4Z,7Z,10Z,13Z,16Z)); PA(22:5(4Z,7Z,10Z,13Z,19Z)-O(16,17)/22:5(7Z,10Z,13Z,16Z,19Z)); PA(22:5(4Z,7Z,10Z,13Z,19Z)-O(16,17)/22:6(4Z,7Z,10Z,13Z,16Z,19Z)); PA(22:5(4Z,7Z,10Z,13Z,19Z)-O(16,17)/24:0); PA(22:5(4Z,7Z,10Z,13Z,19Z)-O(16,17)/24:1(15Z)); PA(22:5(4Z,7Z,10Z,13Z,19Z)-O(16,17)/2:0); PA(22:5(4Z,7Z,10Z,13Z,19Z)-O(16,17)/8:0); PA(22:5(4Z,7Z,10Z,13Z,19Z)-O(16,17)/a-13:0); PA(22:5(4Z,7Z,10Z,13Z,19Z)-O(16,17)/a-15:0); PA(22:5(4Z,7Z,10Z,13Z,19Z)-O(16,17)/a-17:0); PA(22:5(4Z,7Z,10Z,13Z,19Z)-O(16,17)/a-21:0); PA(22:5(4Z,7Z,10Z,13Z,19Z)-O(16,17)/a-25:0); PA(22:5(4Z,7Z,10Z,13Z,19Z)-O(16,17)/i-12:0); PA(22:5(4Z,7Z,10Z,13Z,19Z)-O(16,17)/i-13:0); PA(22:5(4Z,7Z,10Z,13Z,19Z)-O(16,17)/i-14:0); PA(22:5(4Z,7Z,10Z,13Z,19Z)-O(16,17)/i-15:0); PA(22:5(4Z,7Z,10Z,13Z,19Z)-O(16,17)/i-16:0); PA(22:5(4Z,7Z,10Z,13Z,19Z)-O(16,17)/i-17:0); PA(22:5(4Z,7Z,10Z,13Z,19Z)-O(16,17)/i-18:0); PA(22:5(4Z,7Z,10Z,13Z,19Z)-O(16,17)/i-19:0); PA(22:5(4Z,7Z,10Z,13Z,19Z)-O(16,17)/i-20:0); PA(22:5(4Z,7Z,10Z,13Z,19Z)-O(16,17)/i-21:0); PA(22:5(4Z,7Z,10Z,13Z,19Z)-O(16,17)/i-22:0); PA(22:5(4Z,7Z,10Z,13Z,19Z)-O(16,17)/i-24:0); PA(22:5(4Z,7Z,10Z,13Z,19Z)-O(16,17)/P-16:0); PA(22:5(7Z,10Z,13Z,16Z,19Z)/14:0); PA(22:5(7Z,10Z,13Z,16Z,19Z)/14:1(9Z)); PA(22:5(7Z,10Z,13Z,16Z,19Z)/15:0); PA(22:5(7Z,10Z,13Z,16Z,19Z)/16:0); PA(22:5(7Z,10Z,13Z,16Z,19Z)/16:1(9Z)); PA(22:5(7Z,10Z,13Z,16Z,19Z)/18:0); PA(22:5(7Z,10Z,13Z,16Z,19Z)/18:1(11Z)); PA(22:5(7Z,10Z,13Z,16Z,19Z)/18:1(12Z)-2OH(9,10)); PA(22:5(7Z,10Z,13Z,16Z,19Z)/18:1(12Z)-O(9S,10R)); PA(22:5(7Z,10Z,13Z,16Z,19Z)/18:1(9Z)); PA(22:5(7Z,10Z,13Z,16Z,19Z)/18:1(9Z)-O(12,13)); PA(22:5(7Z,10Z,13Z,16Z,19Z)/18:2(10E,12Z)+=O(9)); PA(22:5(7Z,10Z,13Z,16Z,19Z)/18:2(9Z,11E)+=O(13)); PA(22:5(7Z,10Z,13Z,16Z,19Z)/18:2(9Z,12Z)); PA(22:5(7Z,10Z,13Z,16Z,19Z)/18:3(10,12,15)-OH(9)); PA(22:5(7Z,10Z,13Z,16Z,19Z)/18:3(6Z,9Z,12Z)); PA(22:5(7Z,10Z,13Z,16Z,19Z)/18:3(9,11,15)-OH(13)); PA(22:5(7Z,10Z,13Z,16Z,19Z)/18:3(9Z,12Z,15Z)); PA(22:5(7Z,10Z,13Z,16Z,19Z)/18:4(6Z,9Z,12Z,15Z)); PA(22:5(7Z,10Z,13Z,16Z,19Z)/20:0); PA(22:5(7Z,10Z,13Z,16Z,19Z)/20:1(11Z)); PA(22:5(7Z,10Z,13Z,16Z,19Z)/20:2(11Z,14Z)); PA(22:5(7Z,10Z,13Z,16Z,19Z)/20:3(5Z,11Z,14Z)-O(8,9)); PA(22:5(7Z,10Z,13Z,16Z,19Z)/20:3(5Z,8Z,11Z)); PA(22:5(7Z,10Z,13Z,16Z,19Z)/20:3(5Z,8Z,11Z)-O(14R,15S)); PA(22:5(7Z,10Z,13Z,16Z,19Z)/20:3(5Z,8Z,14Z)-O(11S,12R)); PA(22:5(7Z,10Z,13Z,16Z,19Z)/20:3(6,8,11)-OH(5)); PA(22:5(7Z,10Z,13Z,16Z,19Z)/20:3(8Z,11Z,14Z)); PA(22:5(7Z,10Z,13Z,16Z,19Z)/20:3(8Z,11Z,14Z)-2OH(5,6)); PA(22:5(7Z,10Z,13Z,16Z,19Z)/20:3(8Z,11Z,14Z)-O(5,6)); PA(22:5(7Z,10Z,13Z,16Z,19Z)/20:4(5E,8Z,12Z,14Z)-OH(11R)); PA(22:5(7Z,10Z,13Z,16Z,19Z)/20:4(5Z,7E,11Z,14Z)-OH(9)); PA(22:5(7Z,10Z,13Z,16Z,19Z)/20:4(5Z,8Z,10E,14Z)-OH(12S)); PA(22:5(7Z,10Z,13Z,16Z,19Z)/20:4(5Z,8Z,11Z,13E)+=O(15)); PA(22:5(7Z,10Z,13Z,16Z,19Z)/20:4(5Z,8Z,11Z,13E)-OH(15S)); PA(22:5(7Z,10Z,13Z,16Z,19Z)/20:4(5Z,8Z,11Z,14Z)); PA(22:5(7Z,10Z,13Z,16Z,19Z)/20:4(5Z,8Z,11Z,14Z)-OH(16R)); PA(22:5(7Z,10Z,13Z,16Z,19Z)/20:4(5Z,8Z,11Z,14Z)-OH(17)); PA(22:5(7Z,10Z,13Z,16Z,19Z)/20:4(5Z,8Z,11Z,14Z)-OH(18R)); PA(22:5(7Z,10Z,13Z,16Z,19Z)/20:4(5Z,8Z,11Z,14Z)-OH(19S)); PA(22:5(7Z,10Z,13Z,16Z,19Z)/20:4(5Z,8Z,11Z,14Z)-OH(20)); PA(22:5(7Z,10Z,13Z,16Z,19Z)/20:4(6E,8Z,11Z,13E)-2OH(5S,15S)); PA(22:5(7Z,10Z,13Z,16Z,19Z)/20:4(6E,8Z,11Z,14Z)+=O(5)); PA(22:5(7Z,10Z,13Z,16Z,19Z)/20:4(6E,8Z,11Z,14Z)-OH(5S)); PA(22:5(7Z,10Z,13Z,16Z,19Z)/20:4(6Z,8E,10E,14Z)-2OH(5S,12R)); PA(22:5(7Z,10Z,13Z,16Z,19Z)/20:4(7E,9E,11Z,13E)-3OH(5S,6R,15S)); PA(22:5(7Z,10Z,13Z,16Z,19Z)/20:4(8Z,11Z,14Z,17Z)); PA(22:5(7Z,10Z,13Z,16Z,19Z)/20:4(8Z,11Z,14Z,17Z)-2OH(5S,6R)); PA(22:5(7Z,10Z,13Z,16Z,19Z)/20:5(5Z,8Z,10E,14Z,17Z)-OH(12)); PA(22:5(7Z,10Z,13Z,16Z,19Z)/20:5(5Z,8Z,11Z,14Z,16E)-OH(18)); PA(22:5(7Z,10Z,13Z,16Z,19Z)/20:5(5Z,8Z,11Z,14Z,16E)-OH(18R)); PA(22:5(7Z,10Z,13Z,16Z,19Z)/20:5(5Z,8Z,11Z,14Z,17Z)); PA(22:5(7Z,10Z,13Z,16Z,19Z)/20:5(6E,8Z,11Z,14Z,17Z)-OH(5)); PA(22:5(7Z,10Z,13Z,16Z,19Z)/20:5(7Z,9Z,11E,13E,17Z)-3OH(5,6,15)); PA(22:5(7Z,10Z,13Z,16Z,19Z)/22:0); PA(22:5(7Z,10Z,13Z,16Z,19Z)/22:1(13Z)); PA(22:5(7Z,10Z,13Z,16Z,19Z)/22:2(13Z,16Z)); PA(22:5(7Z,10Z,13Z,16Z,19Z)/22:4(7Z,10Z,13Z,16Z)); PA(22:5(7Z,10Z,13Z,16Z,19Z)/22:5(4Z,7Z,10Z,13Z,16Z)); PA(22:5(7Z,10Z,13Z,16Z,19Z)/22:5(4Z,7Z,10Z,13Z,19Z)-O(16,17)); PA(22:5(7Z,10Z,13Z,16Z,19Z)/22:5(7Z,10Z,13Z,16Z,19Z)); PA(22:5(7Z,10Z,13Z,16Z,19Z)/22:6(4Z,7Z,10Z,12E,16Z,19Z)-OH(14)); PA(22:5(7Z,10Z,13Z,16Z,19Z)/22:6(4Z,7Z,10Z,13E,15E,19Z)-OH(17)); PA(22:5(7Z,10Z,13Z,16Z,19Z)/22:6(4Z,7Z,10Z,13Z,16Z,19Z)); PA(22:5(7Z,10Z,13Z,16Z,19Z)/22:6(4Z,7Z,11E,13Z,15E,19Z)-2OH(10S,17)); PA(22:5(7Z,10Z,13Z,16Z,19Z)/22:6(4Z,8Z,10Z,13Z,16Z,19Z)-OH(7)); PA(22:5(7Z,10Z,13Z,16Z,19Z)/22:6(5Z,7Z,10Z,13Z,16Z,19Z)-OH(4)); PA(22:5(7Z,10Z,13Z,16Z,19Z)/22:6(5Z,8E,10Z,13Z,15E,19Z)-2OH(7S, 17S)); PA(22:5(7Z,10Z,13Z,16Z,19Z)/24:0); PA(22:5(7Z,10Z,13Z,16Z,19Z)/24:1(15Z)); PA(22:5(7Z,10Z,13Z,16Z,19Z)/5-iso PGF2VI); PA(22:5(7Z,10Z,13Z,16Z,19Z)/6 keto-PGF1alpha); PA(22:5(7Z,10Z,13Z,16Z,19Z)/LTE4); PA(22:5(7Z,10Z,13Z,16Z,19Z)/PGD1); PA(22:5(7Z,10Z,13Z,16Z,19Z)/PGD2); PA(22:5(7Z,10Z,13Z,16Z,19Z)/PGE1); PA(22:5(7Z,10Z,13Z,16Z,19Z)/PGE2); PA(22:5(7Z,10Z,13Z,16Z,19Z)/PGF1alpha); PA(22:5(7Z,10Z,13Z,16Z,19Z)/PGF2alpha); PA(22:5(7Z,10Z,13Z,16Z,19Z)/PGJ2); PA(22:5(7Z,10Z,13Z,16Z,19Z)/TXB2); PA(22:6(4Z,7Z,10Z,12E,16Z,19Z)-OH(14)/10:0); PA(22:6(4Z,7Z,10Z,12E,16Z,19Z)-OH(14)/12:0); PA(22:6(4Z,7Z,10Z,12E,16Z,19Z)-OH(14)/13:0); PA(22:6(4Z,7Z,10Z,12E,16Z,19Z)-OH(14)/14:0); PA(22:6(4Z,7Z,10Z,12E,16Z,19Z)-OH(14)/14:1(9Z)); PA(22:6(4Z,7Z,10Z,12E,16Z,19Z)-OH(14)/15:0); PA(22:6(4Z,7Z,10Z,12E,16Z,19Z)-OH(14)/16:0); PA(22:6(4Z,7Z,10Z,12E,16Z,19Z)-OH(14)/16:1(9Z))

Protein: Arf-GAP with GTPase, ANK repeat and PH domain-containing protein 2 (gene AGAP2, UniProt Q99490, HMDBP01603, locus 12q14.1); also called AGAP-2, Centaurin-gamma-1, Cnt-g1, GGAP2, GTP-binding and GTPase-activating protein 2, PIKE, Phosphatidylinositol-3-kinase enhancer (part 8 of 11)